Taurine and hypotaurine metabolism in Helicobacter pylori OK310
Subsystem of Path2Models BMID000000142430, a genome-scale metabolic model of Helicobacter pylori OK310. It holds 5 reactions and 6 genes.
The model assigns no subsystems; reactions are grouped by the KEGG pathway of their KEGG reaction, so a group may be only a fragment of its pathway. Arrows are two-way because the pipeline did not curate directions.

1. L-Alanine:NAD+ oxidoreductase (deaminating) (MNXR621_i), EC 1.4.1.1
   H2O + L-alanine zwitterion + NAD(+) <=> H(+) + NADH(2-) + NH4(+) + pyruvate  (intracellular)
   Genes: HPOK310_1424
   KEGG R00396

2. L-glutamate:NAD+ oxidoreductase (deaminating) (MNXR32818_i), EC 1.4.1.2, 1.4.1.3, 1.4.1.4
   H2O + NAD(+) + L-glutamate <=> H(+) + NADH(2-) + NH4(+) + 2-oxoglutarate  (intracellular)
   Genes: HPOK310_0972 or HPOK310_0664
   KEGG R00243

3. acetyl-CoA:phosphate acetyltransferase (MNXR4502_i), EC 2.3.1.8
   CoA + acetyl phosphate(2-) <=> acetyl-CoA(4-) + phosphate  (intracellular)
   Genes: HPOK310_0857
   KEGG R00230

4. (5-L-glutamyl)-peptide:taurine 5-glutamyltransferase (MNXR59275_i), EC 2.3.2.2
   taurine + (5-L-Glutamyl)-peptide <=> a peptide + 5-Glutamyl-taurine  (intracellular)
   Genes: HPOK310_1015
   KEGG R01687

5. ATP:acetate phosphotransferase (MNXR390_i), EC 2.7.2.1, 2.7.2.15
   acetyl phosphate(2-) + ADP <=> acetate + ATP  (intracellular)
   Genes: HPOK310_0856
   KEGG R00315

Genes: HPOK310_1424, HPOK310_0857, HPOK310_1015, HPOK310_0856, HPOK310_0972, HPOK310_0664